AGORA2 Salmonella enterica subsp enterica serovar Agona str 64 H 00: Nucleotide salvage pathway
Organism: Salmonella enterica subsp enterica serovar Agona str 64 H 00
4 reactions and 6 genes.

1. Adenine Phosphoribosyltransferase (ADPT), EC 2.4.2.7, 2.4.2.8
   Adenine + 5-Phospho-alpha-D-ribose 1-diphosphate => AMP + Diphosphate  (cytosol)
   Genes: SA64_RS10840 or WP_000127350.1
   Rhea 16612; KEGG R00190; MetaNetX MNXR95482

2. Guanine Phosphoribosyltransferase (GUAPRT), EC 2.4.2.22, 2.4.2.7, 2.4.2.8
   Guanine + 5-Phospho-alpha-D-ribose 1-diphosphate => GMP + Diphosphate  (cytosol)
   Genes: SA64_RS26060 or SA64_RS25560
   Rhea 25427; KEGG R01229; MetaNetX MNXR100409

3. Hypoxanthine Phosphoribosyltransferase (Hypoxanthine) (HXPRT), EC 2.4.2.8
   Hypoxanthine + 5-Phospho-alpha-D-ribose 1-diphosphate => IMP + Diphosphate  (cytosol)
   Genes: SA64_RS26060
   Rhea 17976; KEGG R01132; MetaNetX MNXR100752

4. uracil phosphoribosyltransferase (UPPRT), EC 2.4.2.9
   5-Phospho-alpha-D-ribose 1-diphosphate + uracil => Diphosphate + UMP  (cytosol)
   Genes: (SA64_RS15910 or WP_000706208.1) and unknown gene
   KEGG R00966; MetaNetX MNXR105142

Genes: SA64_RS10840, WP_000127350.1, SA64_RS26060, SA64_RS25560, SA64_RS15910, WP_000706208.1